A KEGG organism pathway
Organism: Xanthomonas campestris pv. campestris B100 (Prokaryotes > Bacteria > other Gammaproteobacteria > Xanthomonas)
The steps and any description are KEGG's general ones. This genome's genes are matched to them by orthology.

Genes
  xcc-b100_1986: 30S ribosomal protein S1 [K02945]
  xcc-b100_2922: 30S ribosomal protein S2 [K02967]
  xcc-b100_3453: 30S ribosomal protein S3 [K02982]
  xcc-b100_3436: 30S ribosomal protein S4 [K02986]
  xcc-b100_3442: 30S ribosomal protein S5 [K02988]
  xcc-b100_2697: 30S ribosomal protein S6 [K02990]
  xcc-b100_3463: 30S ribosomal protein S7 [K02992]
  xcc-b100_3445: 30S ribosomal protein S8 [K02994]
  rpsI (xcc-b100_0507): 30S ribosomal protein S9 [K02996]
  xcc-b100_3460: 30S ribosomal protein S10 [K02946]
  xcc-b100_3437: 30S ribosomal protein S11 [K02948]
  xcc-b100_3464: 30S ribosomal protein S12 [K02950]
  xcc-b100_3438: 30S ribosomal protein S13 [K02952]
  xcc-b100_3446: 30S ribosomal protein S14 [K02954]
  xcc-b100_1652: 30S ribosomal protein S15 [K02956]
  xcc-b100_3140: 30S ribosomal protein S16 [K02959]
  xcc-b100_3450: 30S ribosomal protein S17 [K02961]
  rpsR (xcc-b100_2696): 30S ribosomal protein S18 [K02963]
  rpsS (xcc-b100_3455): 30S ribosomal protein S19 [K02965]
  xcc-b100_3186: 30S ribosomal protein S20 [K02968]
  rpsU (xcc-b100_4002): 30S ribosomal protein S21 [K02970]
  xcc-b100_3469: 50S ribosomal protein L1 [K02863]
  xcc-b100_3456: 50S ribosomal protein L2 [K02886]
  xcc-b100_3459: 50S ribosomal protein L3 [K02906]
  xcc-b100_3458: 50S ribosomal protein L4 [K02926]
  xcc-b100_3447: 50S ribosomal protein L5 [K02931]
  xcc-b100_3444: 50S ribosomal protein L6 [K02933]
  xcc-b100_3467: 50S ribosomal protein L7/L12 [K02935]
  xcc-b100_2695: 50S ribosomal protein L9 [K02939]
  xcc-b100_3468: 50S ribosomal protein L10 [K02864]
  xcc-b100_3470: 50S ribosomal protein L11 [K02867]
  rplM (xcc-b100_0506): 50S ribosomal protein L13 [K02871]
  xcc-b100_3449: 50S ribosomal protein L14 [K02874]
  xcc-b100_3440: 50S ribosomal protein L15 [K02876]
  xcc-b100_3452: 50S ribosomal protein L16 [K02878]
  xcc-b100_3434: 50S ribosomal protein L17 [K02879]
  xcc-b100_3443: 50S ribosomal protein L18 [K02881]
  xcc-b100_3137: 50S ribosomal protein L19 [K02884]
  xcc-b100_1707: 50S ribosomal protein L20 [K02887]
  xcc-b100_3189: 50S ribosomal protein L21 [K02888]
  xcc-b100_3454: 50S ribosomal protein L22 [K02890]
  xcc-b100_3457: 50S ribosomal protein L23 [K02892]
  xcc-b100_3448: 50S ribosomal protein L24 [K02895]
  xcc-b100_3476: 50S ribosomal protein L25 [K02897]
  xcc-b100_3188: 50S ribosomal protein L27 [K02899]
  xcc-b100_4230: 50S ribosomal protein L28 [K02902]
  rpmC (xcc-b100_3451): 50S ribosomal protein L29 [K02904]
  rpmD (xcc-b100_3441): 50S ribosomal protein L30 [K02907]
  rpmE (xcc-b100_0949): 50S ribosomal protein L31 [K02909]
  rpmF (xcc-b100_3343): 50S ribosomal protein L32 [K02911]
  rpmG (xcc-b100_4229): 50S ribosomal protein L33 [K02913]
  rpmH (xcc-b100_4468): 50S ribosomal protein L34 [K02914]
  rpmI (xcc-b100_1706): 50S ribosomal protein L35 [K02916]
  rpmJ (xcc-b100_1984): 50S ribosomal protein L36 [K02919]
  16S_rRNA (xcc-b100_rna003): 16S rRNA [K01977]
  16S_rRNA (xcc-b100_rna006): 16S rRNA [K01977]
  23S_rRNA (xcc-b100_rna002): 23S rRNA [K01980]
  23S_rRNA (xcc-b100_rna005): 23S rRNA [K01980]
  5S_RNA (xcc-b100_rna001): 5S RNA [K01985]
  5S_RNA (xcc-b100_rna004): 5S RNA [K01985]

Name of this pathway: Ribosome - Xanthomonas campestris pv. campestris B100
KEGG pathway xca03010
Class: Genetic Information Processing > Translation
